A KEGG organism pathway
Organism: Staphylococcus aureus CA-347 (MRSA) (Prokaryotes > Bacteria > Bacilli > Staphylococcus) (part 3 of 6)
Genes are placed on KEGG's reference pathway by orthology. The organism may not use every step.

Reaction sequence 33
4) Acetyl-[acyl-carrier protein] + Malonyl-[acyl-carrier protein] <=> Acetoacetyl-[acp]. Reaction R04355 (fabF), as in step 1 of reaction sequence 1.
* Alternative to steps 3-4: Acetyl-CoA + Malonyl-[acyl-carrier protein] <=> Acetoacetyl-[acp]. Acetyl-CoA + Malonyl-[acyl-carrier protein] <=> Acetoacetyl-[acp] + CoA + CO2 (R10707, EC 2.3.1.180). Catalysed by 3-oxoacyl-[acyl-carrier-protein] synthase III: fabH (CA347_900).

Reaction sequence 34
1) UDP-N-acetyl-alpha-D-glucosamine <=> UDP-2-acetamido-2,6-dideoxy-beta-L-arabino-hexos-4-ulose. UDP-N-acetyl-alpha-D-glucosamine <=> UDP-2-acetamido-2,6-dideoxy-beta-L-arabino-hexos-4-ulose + H2O (R09697, EC 4.2.1.115). Catalysed by UDP-N-acetylglucosamine 4,6-dehydratase: CA347_164.
2) UDP-2-acetamido-2,6-dideoxy-beta-L-arabino-hexos-4-ulose <=> UDP-2-acetamido-2,6-dideoxy-beta-L-lyxo-4-hexulose (R12553, EC 1.1.1.367). Catalysed by UDP-2-acetamido-2,6-beta-L-arabino-hexul-4-ose reductase: CA347_165.
3) UDP-2-acetamido-2,6-dideoxy-beta-L-lyxo-4-hexulose <=> UDP-2-acetamido-2,6-dideoxy-beta-L-talose. UDP-2-acetamido-2,6-dideoxy-beta-L-lyxo-4-hexulose + NADPH + H+ <=> UDP-2-acetamido-2,6-dideoxy-beta-L-talose + NADP+ (R12552, EC 1.1.1.367). Catalysed by UDP-2-acetamido-2,6-beta-L-arabino-hexul-4-ose reductase: CA347_165.
4) UDP-2-acetamido-2,6-dideoxy-beta-L-talose <=> UDP-N-acetyl-beta-L-fucosamine (R10676, EC 5.1.3.28). Catalysed by UDP-N-acetyl-L-fucosamine synthase: CA347_166.

Reaction sequence 35
1) L-Ornithine <=> L-Glutamate 5-semialdehyde. L-Ornithine + 2-Oxoglutarate <=> L-Glutamate 5-semialdehyde + L-Glutamate (R00667, EC 2.6.1.13). Catalysed by ornithine--oxo-acid transaminase: rocD (CA347_195), rocD (CA347_878).
2) L-Glutamate 5-semialdehyde <=> (S)-1-Pyrroline-5-carboxylate. L-Glutamate 5-semialdehyde <=> (S)-1-Pyrroline-5-carboxylate + H2O (R03314). Non-enzymatic.
3) (S)-1-Pyrroline-5-carboxylate <=> L-Proline. L-Proline + NAD+ <=> (S)-1-Pyrroline-5-carboxylate + NADH + H+ (R01248, EC 1.5.1.2). Catalysed by pyrroline-5-carboxylate reductase: proC (CA347_1500). Alternatively: L-Proline + NADP+ <=> (S)-1-Pyrroline-5-carboxylate + NADPH + H+ (R01251, EC 1.5.1.2). Catalysed by pyrroline-5-carboxylate reductase: proC.
4) L-Proline <=> (S)-1-Pyrroline-5-carboxylate. L-Proline + Quinone <=> (S)-1-Pyrroline-5-carboxylate + Hydroquinone (R01253, EC 1.5.5.2). Catalysed by proline dehydrogenase: CA347_1756.

Reaction sequence 36
1) 5-(2-Hydroxyethyl)-4-methylthiazole <=> 4-Methyl-5-(2-phosphooxyethyl)thiazole. ATP + 5-(2-Hydroxyethyl)-4-methylthiazole <=> ADP + 4-Methyl-5-(2-phosphooxyethyl)thiazole (R04448, EC 2.7.1.50). Catalysed by hydroxyethylthiazole kinase: thiM (CA347_2172).
2) New starting compound: 4-Amino-5-hydroxymethyl-2-methylpyrimidine <=> 4-Amino-2-methyl-5-(phosphooxymethyl)pyrimidine. ATP + 4-Amino-5-hydroxymethyl-2-methylpyrimidine <=> ADP + 4-Amino-2-methyl-5-(phosphooxymethyl)pyrimidine (R03471, EC 2.7.1.49). Catalysed by hydroxymethylpyrimidine/phosphomethylpyrimidine kinase: thiD (CA347_2173).
3) 4-Amino-2-methyl-5-(phosphooxymethyl)pyrimidine <=> 4-Amino-5-hydroxymethyl-2-methylpyrimidine diphosphate. ATP + 4-Amino-2-methyl-5-(phosphooxymethyl)pyrimidine <=> ADP + 4-Amino-5-hydroxymethyl-2-methylpyrimidine diphosphate (R04509, EC 2.7.4.7). Catalysed by hydroxymethylpyrimidine/phosphomethylpyrimidine kinase: thiD.
4) 4-Amino-5-hydroxymethyl-2-methylpyrimidine diphosphate + 4-Methyl-5-(2-phosphooxyethyl)thiazole <=> Thiamin monophosphate. 4-Amino-5-hydroxymethyl-2-methylpyrimidine diphosphate + 4-Methyl-5-(2-phosphooxyethyl)thiazole <=> Diphosphate + Thiamin monophosphate (R03223, EC 2.5.1.3). Catalysed by thiamine-phosphate pyrophosphorylase: thiE (CA347_2171).

Reaction sequence 37
1) Dimethylallyl diphosphate + Isopentenyl diphosphate <=> Geranyl diphosphate. Dimethylallyl diphosphate + Isopentenyl diphosphate <=> Diphosphate + Geranyl diphosphate (R01658, EC 2.5.1.1). Catalysed by geranylgeranyl diphosphate synthase, type II: CA347_1519.
2) Geranyl diphosphate + Isopentenyl diphosphate <=> trans,trans-Farnesyl diphosphate. Geranyl diphosphate + Isopentenyl diphosphate <=> Diphosphate + trans,trans-Farnesyl diphosphate (R02003, EC 2.5.1.10). Catalysed by geranylgeranyl diphosphate synthase, type II: CA347_1519.
3) trans,trans-Farnesyl diphosphate + Isopentenyl diphosphate <=> Geranylgeranyl diphosphate. trans,trans-Farnesyl diphosphate + Isopentenyl diphosphate <=> Diphosphate + Geranylgeranyl diphosphate (R02061, EC 2.5.1.29). Catalysed by geranylgeranyl diphosphate synthase, type II: CA347_1519.

Reaction sequence 38
1) alpha-D-Glucose <=> alpha-D-Glucose 6-phosphate. Reaction R01786 (CA347_1544), as in step 1 of reaction sequence 7.
2) alpha-D-Glucose 6-phosphate <=> D-Glucose 1-phosphate. D-Glucose 1-phosphate <=> alpha-D-Glucose 6-phosphate (R00959, EC 5.4.2.2). Catalysed by phosphoglucomutase: pgcA (CA347_2571).
3) D-Glucose 1-phosphate <=> UDP-glucose. UTP + D-Glucose 1-phosphate <=> Diphosphate + UDP-glucose (R00289, EC 2.7.7.9). Catalysed by UTP--glucose-1-phosphate uridylyltransferase: galU (CA347_2573).

Reaction sequence 39
1) Choline <=> Betaine aldehyde. Choline + Acceptor <=> Betaine aldehyde + Reduced acceptor (R01025, EC 1.1.99.1). Catalysed by choline dehydrogenase: betA (CA347_2688).
2) Betaine aldehyde <=> Betaine. Betaine aldehyde + NAD+ + H2O <=> Betaine + NADH + 2 H+ (R02565, EC 1.2.1.8). Catalysed by betaine-aldehyde dehydrogenase: betB (CA347_2689). Alternatively: Betaine aldehyde + NADP+ + H2O <=> Betaine + NADPH + 2 H+ (R02566, EC 1.2.1.8). Catalysed by betaine-aldehyde dehydrogenase: betB.

Reaction sequence 40
1) Pyruvate + Thiamin diphosphate => 2-(alpha-Hydroxyethyl)thiamine diphosphate. Pyruvate + Thiamin diphosphate <=> 2-(alpha-Hydroxyethyl)thiamine diphosphate + CO2 (R00014, EC 1.2.4.1, 2.2.1.6). Catalysed by pyruvate dehydrogenase E1 component subunit alpha: pdhA (CA347_1008); pyruvate dehydrogenase E1 component subunit beta: pdhB (CA347_1009); acetolactate synthase I/II/III large subunit: ilvB, alsS; acetolactate synthase I/III small subunit: CA347_2127.
2) 2-(alpha-Hydroxyethyl)thiamine diphosphate + Enzyme N6-(lipoyl)lysine <=> [Dihydrolipoyllysine-residue acetyltransferase] S-acetyldihydrolipoyllysine + Thiamin diphosphate (R03270, EC 1.2.4.1). Catalysed by pyruvate dehydrogenase E1 component subunit alpha: pdhA; pyruvate dehydrogenase E1 component subunit beta: pdhB.
3) [Dihydrolipoyllysine-residue acetyltransferase] S-acetyldihydrolipoyllysine => Acetyl-CoA + Enzyme N6-(dihydrolipoyl)lysine. Acetyl-CoA + Enzyme N6-(dihydrolipoyl)lysine <=> CoA + [Dihydrolipoyllysine-residue acetyltransferase] S-acetyldihydrolipoyllysine (R02569, EC 2.3.1.12). Catalysed by pyruvate dehydrogenase E2 component (dihydrolipoyllysine-residue acetyltransferase): pdhC (CA347_1010).
* Alternative to steps 1-3: Pyruvate <=> Acetyl-CoA. Pyruvate + CoA + NAD+ <=> Acetyl-CoA + CO2 + NADH + H+ (R00209, EC 1.2.1.104). Catalysed by pyruvate dehydrogenase E1 component subunit alpha: pdhA; pyruvate dehydrogenase E1 component subunit beta: pdhB; dihydrolipoyl dehydrogenase: lpdA; pyruvate dehydrogenase E2 component (dihydrolipoyllysine-residue acetyltransferase): pdhC. Alternatively: 2 Reduced ferredoxin + Acetyl-CoA + CO2 + 2 H+ <=> 2 Oxidized ferredoxin + Pyruvate + CoA (R01196, EC 1.2.7.11). Catalysed by 2-oxoglutarate/2-oxoacid ferredoxin oxidoreductase subunit alpha: CA347_1207; 2-oxoglutarate/2-oxoacid ferredoxin oxidoreductase subunit beta: CA347_1208.
4) Enzyme N6-(dihydrolipoyl)lysine <=> Enzyme N6-(lipoyl)lysine. Reaction R07618 (lpdA), as in step 6 of reaction sequence 2.

Reaction sequence 41
1) Carbamoyl phosphate + L-Ornithine <=> L-Citrulline. Carbamoyl phosphate + L-Ornithine <=> Orthophosphate + L-Citrulline (R01398, EC 2.1.3.3). Catalysed by ornithine carbamoyltransferase: argF (CA347_1081), argF (CA347_2711).
2) L-Citrulline + L-Aspartate <=> N-(L-Arginino)succinate. ATP + L-Citrulline + L-Aspartate <=> AMP + Diphosphate + N-(L-Arginino)succinate (R01954, EC 6.3.4.5). Catalysed by argininosuccinate synthase: argG (CA347_882).
3) N-(L-Arginino)succinate <=> L-Arginine + Fumarate. N-(L-Arginino)succinate <=> Fumarate + L-Arginine (R01086, EC 4.3.2.1). Catalysed by argininosuccinate lyase: argH (CA347_881).

Reaction sequence 42
1) L-Ornithine <=> D-Ornithine (R00672, EC 5.1.1.12). Catalysed by ornithine racemase: CA347_2263.
2) D-Ornithine + Citrate <=> N5-Citryl-D-ornithine. D-Ornithine + Citrate + ATP <=> N5-Citryl-D-ornithine + AMP + Diphosphate (R12353, EC 6.3.2.58). Catalysed by D-ornithine---citrate ligase: CA347_2266.
3) N5-Citryl-D-ornithine + Citrate <=> Staphyloferrin A. N5-Citryl-D-ornithine + Citrate + ATP <=> Staphyloferrin A + AMP + Diphosphate (R12354, EC 6.3.2.57). Catalysed by staphyloferrin A synthase: CA347_2264.

Reaction sequence 43
1) Octanoyl-[acp] <=> [Glycine cleavage system H]-N6-octanoyl-L-lysine. Octanoyl-[acp] + Glycine cleavage system H <=> [Glycine cleavage system H]-N6-octanoyl-L-lysine + Acyl-carrier protein (R12428, EC 2.3.1.181). Catalysed by lipoyl(octanoyl) transferase: lipM (CA347_1530).
2) [Glycine cleavage system H]-N6-octanoyl-L-lysine <=> Dihydrolipoylprotein. [Glycine cleavage system H]-N6-octanoyl-L-lysine + [Fe-S] cluster scaffold protein carrying a [4Fe-4S]2+ cluster + 2 S-Adenosyl-L-methionine + 2 Reduced [2Fe-2S] ferredoxin + 8 H+ <=> Dihydrolipoylprotein + [Fe-S] cluster scaffold protein + 2 Hydrogen sulfide + 4 Fe2+ + 2 L-Methionine + 2 5'-Deoxyadenosine + 2 Oxidized [2Fe-2S] ferredoxin (R12424, EC 2.8.1.8). Catalysed by lipoyl synthase: lipA (CA347_846).
3) Dihydrolipoylprotein <=> Enzyme N6-(dihydrolipoyl)lysine. Dihydrolipoylprotein + Lipoyl-carrier protein E2 <=> Glycine cleavage system H + Enzyme N6-(dihydrolipoyl)lysine (R12432, EC 2.3.1.204). Catalysed by lipoyl-[GcvH]:protein N-lipoyltransferase: lipL (CA347_604).

Reaction sequence 44
1) L-Histidine <=> D-Histidine (R12313, EC 5.1.1.24). Catalysed by histidine racemase: CA347_2549.
2) D-Histidine <=> (2S)-2-Amino-4-{[(1R)-1-carboxy-2-(1H-imidazol-4-yl)ethyl]amino}butanoate. S-Adenosyl-L-methionine + D-Histidine <=> (2S)-2-Amino-4-{[(1R)-1-carboxy-2-(1H-imidazol-4-yl)ethyl]amino}butanoate + 5'-Methylthioadenosine (R12341, EC 2.5.1.152). Catalysed by histidine 2-aminobutanoyltransferase: CA347_2548.
3) (2S)-2-Amino-4-{[(1R)-1-carboxy-2-(1H-imidazol-4-yl)ethyl]amino}butanoate <=> Staphylopine. Staphylopine + NADP+ + H2O <=> (2S)-2-Amino-4-{[(1R)-1-carboxy-2-(1H-imidazol-4-yl)ethyl]amino}butanoate + Pyruvate + NADPH + H+ (R12237, EC 1.5.1.52). Catalysed by staphylopine/pseudopaline/yersinopine dehydrogenase: CA347_2547.

Reaction sequence 45
1) L-Serine <=> O-Acetyl-L-serine. L-Serine + Acetyl-CoA <=> O-Acetyl-L-serine + CoA (R00586, EC 2.3.1.30). Catalysed by serine O-acetyltransferase: cysE (CA347_544).
2) O-Acetyl-L-serine + Hydrogen sulfide <=> L-Cysteine. O-Acetyl-L-serine + Hydrogen sulfide <=> L-Cysteine + Acetate (R00897, EC 2.5.1.47). Catalysed by cysteine synthase: cysK (CA347_514).

Reaction sequence 46
1) Acetyl-CoA <=> Acetyl phosphate. Acetyl-CoA + Orthophosphate <=> CoA + Acetyl phosphate (R00230, EC 2.3.1.8). Catalysed by phosphate acetyltransferase: pta (CA347_603).
2) Acetyl phosphate <=> Acetate. ATP + Acetate <=> ADP + Acetyl phosphate (R00315, EC 2.7.2.1). Catalysed by acetate kinase: ackA (CA347_1702).

Reaction sequence 47
1) UDP-N-acetyl-alpha-D-glucosamine <=> UDP-N-acetyl-D-mannosamine (R00420, EC 5.1.3.14). Catalysed by UDP-N-acetylglucosamine 2-epimerase (non-hydrolysing): CA347_176, CA347_2190.
2) UDP-N-acetyl-D-mannosamine <=> UDP-N-acetyl-D-mannosaminouronate. UDP-N-acetyl-D-mannosamine + 2 NAD+ + H2O <=> UDP-N-acetyl-D-mannosaminouronate + 2 NADH + 2 H+ (R03317, EC 1.1.1.336). Catalysed by UDP-N-acetyl-D-mannosaminuronic acid dehydrogenase: wecC (CA347_175).

Reaction sequence 48 (genes listed for only part of it)
1) 5-Phospho-alpha-D-ribose 1-diphosphate <=> 1-(5-Phospho-D-ribosyl)-ATP. 1-(5-Phospho-D-ribosyl)-ATP + Diphosphate <=> ATP + 5-Phospho-alpha-D-ribose 1-diphosphate (R01071, EC 2.4.2.17). Catalysed by ATP phosphoribosyltransferase: hisG (CA347_2759).
2) 1-(5-Phospho-D-ribosyl)-ATP <=> Phosphoribosyl-AMP. 1-(5-Phospho-D-ribosyl)-ATP + H2O <=> Phosphoribosyl-AMP + Diphosphate (R04035, EC 3.6.1.31). Catalysed by phosphoribosyl-AMP cyclohydrolase / phosphoribosyl-ATP pyrophosphohydrolase: hisE (CA347_2752).
3) Phosphoribosyl-AMP <=> 5-(5-Phospho-D-ribosylaminoformimino)-1-(5-phosphoribosyl)-imidazole-4-carboxamide. Phosphoribosyl-AMP + H2O <=> 5-(5-Phospho-D-ribosylaminoformimino)-1-(5-phosphoribosyl)-imidazole-4-carboxamide (R04037, EC 3.5.4.19). Catalysed by phosphoribosyl-AMP cyclohydrolase / phosphoribosyl-ATP pyrophosphohydrolase: hisE.
4) 5-(5-Phospho-D-ribosylaminoformimino)-1-(5-phosphoribosyl)-imidazole-4-carboxamide <=> N-(5'-Phospho-D-1'-ribulosylformimino)-5-amino-1-(5''-phospho-D-ribosyl)-4-imidazolecarboxamide (R04640, EC 5.3.1.16). Catalysed by phosphoribosylformimino-5-aminoimidazole carboxamide ribotide isomerase: hisA (CA347_2754).
5) N-(5'-Phospho-D-1'-ribulosylformimino)-5-amino-1-(5''-phospho-D-ribosyl)-4-imidazolecarboxamide <=> D-erythro-1-(Imidazol-4-yl)glycerol 3-phosphate. N-(5'-Phospho-D-1'-ribulosylformimino)-5-amino-1-(5''-phospho-D-ribosyl)-4-imidazolecarboxamide + L-Glutamine <=> D-erythro-1-(Imidazol-4-yl)glycerol 3-phosphate + 1-(5'-Phosphoribosyl)-5-amino-4-imidazolecarboxamide + L-Glutamate (R04558, EC 4.3.2.10). Catalysed by imidazole glycerol-phosphate synthase subunit HisF: hisF (CA347_2753); imidazole glycerol-phosphate synthase subunit HisH: hisH (CA347_2755).
6) D-erythro-1-(Imidazol-4-yl)glycerol 3-phosphate <=> 3-(Imidazol-4-yl)-2-oxopropyl phosphate. D-erythro-1-(Imidazol-4-yl)glycerol 3-phosphate <=> 3-(Imidazol-4-yl)-2-oxopropyl phosphate + H2O (R03457, EC 4.2.1.19). Catalysed by imidazoleglycerol-phosphate dehydratase: CA347_2756.
7) 3-(Imidazol-4-yl)-2-oxopropyl phosphate <=> L-Histidinol phosphate. L-Histidinol phosphate + 2-Oxoglutarate <=> 3-(Imidazol-4-yl)-2-oxopropyl phosphate + L-Glutamate (R03243, EC 2.6.1.9). Catalysed by histidinol-phosphate aminotransferase: CA347_2757, hisC (CA347_740).
8) L-Histidinol phosphate <=> L-Histidinol. Reaction R03013. No gene is listed for this step.
9) L-Histidinol <=> L-Histidinal. L-Histidinol + NAD+ <=> L-Histidinal + NADH + H+ (R03012, EC 1.1.1.23). Catalysed by histidinol dehydrogenase: hisD (CA347_2758).
10) L-Histidinal <=> L-Histidine. L-Histidinal + H2O + NAD+ <=> L-Histidine + NADH + H+ (R01163, EC 1.1.1.23). Catalysed by histidinol dehydrogenase: hisD.

Reaction sequence 49 (genes listed for only part of it)
1) L-Glutamate <=> L-Glutamyl-tRNA(Glu). tRNA(Glu) + L-Glutamate + ATP <=> L-Glutamyl-tRNA(Glu) + Diphosphate + AMP (R05578, EC 6.1.1.24). Catalysed by nondiscriminating glutamyl-tRNA synthetase: gltX (CA347_543).
2) L-Glutamyl-tRNA(Glu) <=> (S)-4-Amino-5-oxopentanoate. Reaction R04109 (hemA), as in step 1 of reaction sequence 12.
3) (S)-4-Amino-5-oxopentanoate <=> 5-Aminolevulinate. Reaction R02272 (hemL), as in step 2 of reaction sequence 12.
4) 5-Aminolevulinate <=> Porphobilinogen. Reaction R00036 (hemB), as in step 3 of reaction sequence 12.
5) Porphobilinogen <=> Hydroxymethylbilane. Reaction R00084 (hemC), as in step 4 of reaction sequence 12.
6) Hydroxymethylbilane <=> Uroporphyrinogen III. Reaction R03165 (CA347_1662), as in step 5 of reaction sequence 12.
7) Uroporphyrinogen III <=> Coproporphyrinogen III. Reaction R03197 (hemE), as in step 6 of reaction sequence 12.
8) Coproporphyrinogen III <=> Protoporphyrinogen IX. Reaction R03220 or R06895. No gene is listed for this step.
9) Protoporphyrinogen IX <=> Protoporphyrin. Protoporphyrinogen IX + 3 Oxygen <=> Protoporphyrin + 3 Hydrogen peroxide (R03222, EC 1.3.3.4). Catalysed by protoporphyrinogen/coproporphyrinogen III oxidase: hemG.
10) Protoporphyrin <=> Heme. Protoporphyrin + Fe2+ <=> Heme + 2 H+ (R00310, EC 4.98.1.1). Catalysed by protoporphyrin/coproporphyrin ferrochelatase: hemH.

Reaction sequence 50 (genes listed for only part of it)
1) L-Aspartate <=> 4-Phospho-L-aspartate. Reaction R00480 (CA347_1266, CA347_1328), as in step 1 of reaction sequence 8.
2) 4-Phospho-L-aspartate <=> L-Aspartate 4-semialdehyde. Reaction R02291 (asd), as in step 2 of reaction sequence 8.
3) L-Aspartate 4-semialdehyde <=> (2S,4S)-4-Hydroxy-2,3,4,5-tetrahydrodipicolinate. L-Aspartate 4-semialdehyde + Pyruvate <=> (2S,4S)-4-Hydroxy-2,3,4,5-tetrahydrodipicolinate + H2O (R10147, EC 4.3.3.7). Catalysed by 4-hydroxy-tetrahydrodipicolinate synthase: dapA (CA347_1330).
4) (2S,4S)-4-Hydroxy-2,3,4,5-tetrahydrodipicolinate <=> 2,3,4,5-Tetrahydrodipicolinate. 2,3,4,5-Tetrahydrodipicolinate + NAD+ + H2O <=> (2S,4S)-4-Hydroxy-2,3,4,5-tetrahydrodipicolinate + NADH + H+ (R04198, EC 1.17.1.8). Catalysed by 4-hydroxy-tetrahydrodipicolinate reductase: dapB (CA347_1331). Alternatively: 2,3,4,5-Tetrahydrodipicolinate + NADP+ + H2O <=> (2S,4S)-4-Hydroxy-2,3,4,5-tetrahydrodipicolinate + NADPH + H+ (R04199, EC 1.17.1.8). Catalysed by 4-hydroxy-tetrahydrodipicolinate reductase: dapB.
5) 2,3,4,5-Tetrahydrodipicolinate <=> N-Acetyl-L-2-amino-6-oxopimelate. 2,3,4,5-Tetrahydrodipicolinate + Acetyl-CoA + H2O <=> N-Acetyl-L-2-amino-6-oxopimelate + CoA (R04364, EC 2.3.1.89). Catalysed by tetrahydrodipicolinate N-acetyltransferase: dapD (CA347_1332).
6) N-Acetyl-L-2-amino-6-oxopimelate <=> N6-Acetyl-LL-2,6-diaminoheptanedioate. N6-Acetyl-LL-2,6-diaminoheptanedioate + 2-Oxoglutarate <=> N-Acetyl-L-2-amino-6-oxopimelate + L-Glutamate (R04467, EC 2.6.1.-). Catalysed by aminotransferase: CA347_966.
7) N6-Acetyl-LL-2,6-diaminoheptanedioate <=> LL-2,6-Diaminoheptanedioate. Reaction R02733. No gene is listed for this step.
8) LL-2,6-Diaminoheptanedioate <=> meso-2,6-Diaminoheptanedioate. Reaction R02735. No gene is listed for this step.
9) meso-2,6-Diaminoheptanedioate <=> L-Lysine. meso-2,6-Diaminoheptanedioate <=> L-Lysine + CO2 (R00451, EC 4.1.1.20). Catalysed by diaminopimelate decarboxylase: lysA (CA347_1335).

Reaction sequence 51 (genes listed for only part of it)
1) Malonyl-[acyl-carrier protein] <=> Malonyl-[acp] methyl ester. Reaction R09543. No gene is listed for this step.
2) Malonyl-[acp] methyl ester <=> 3-Ketoglutaryl-[acp] methyl ester. Malonyl-[acp] methyl ester + Malonyl-[acyl-carrier protein] <=> 3-Ketoglutaryl-[acp] methyl ester + CO2 + Acyl-carrier protein (R10115, EC 2.3.1.179). Catalysed by 3-oxoacyl-[acyl-carrier-protein] synthase II: fabF.
3) 3-Ketoglutaryl-[acp] methyl ester <=> 3-Hydroxyglutaryl-[acp] methyl ester. 3-Ketoglutaryl-[acp] methyl ester + NADPH + H+ <=> 3-Hydroxyglutaryl-[acp] methyl ester + NADP+ (R10116, EC 1.1.1.100). Catalysed by 3-oxoacyl-[acyl-carrier protein] reductase: fabG, CA347_1198.
4) 3-Hydroxyglutaryl-[acp] methyl ester <=> Enoylglutaryl-[acp] methyl ester. 3-Hydroxyglutaryl-[acp] methyl ester <=> Enoylglutaryl-[acp] methyl ester + H2O (R10117, EC 4.2.1.59). Catalysed by 3-hydroxyacyl-[acyl-carrier-protein] dehydratase: fabZ.
5) Enoylglutaryl-[acp] methyl ester <=> Glutaryl-[acp] methyl ester. Enoylglutaryl-[acp] methyl ester + NADPH + H+ <=> Glutaryl-[acp] methyl ester + NADP+ (R10118, EC 1.3.1.10). Catalysed by enoyl-[acyl-carrier protein] reductase I: fabI.
6) Glutaryl-[acp] methyl ester <=> 3-Ketopimeloyl-[acp] methyl ester. Glutaryl-[acp] methyl ester + Malonyl-[acyl-carrier protein] <=> 3-Ketopimeloyl-[acp] methyl ester + CO2 + Acyl-carrier protein (R10119, EC 2.3.1.179). Catalysed by 3-oxoacyl-[acyl-carrier-protein] synthase II: fabF.
7) 3-Ketopimeloyl-[acp] methyl ester <=> 3-Hydroxypimeloyl-[acp] methyl ester. 3-Ketopimeloyl-[acp] methyl ester + NADPH + H+ <=> 3-Hydroxypimeloyl-[acp] methyl ester + NADP+ (R10120, EC 1.1.1.100). Catalysed by 3-oxoacyl-[acyl-carrier protein] reductase: fabG, CA347_1198.
8) 3-Hydroxypimeloyl-[acp] methyl ester <=> Enoylpimeloyl-[acp] methyl ester. 3-Hydroxypimeloyl-[acp] methyl ester <=> Enoylpimeloyl-[acp] methyl ester + H2O (R10121, EC 4.2.1.59). Catalysed by 3-hydroxyacyl-[acyl-carrier-protein] dehydratase: fabZ.
9) Enoylpimeloyl-[acp] methyl ester <=> Pimeloyl-[acyl-carrier protein] methyl ester. Enoylpimeloyl-[acp] methyl ester + NADPH + H+ <=> Pimeloyl-[acyl-carrier protein] methyl ester + NADP+ (R10122, EC 1.3.1.10). Catalysed by enoyl-[acyl-carrier protein] reductase I: fabI.
10) Pimeloyl-[acyl-carrier protein] methyl ester <=> Pimeloyl-[acyl-carrier protein]. Reaction R09725. No gene is listed for this step.

Reaction sequence 52 (genes listed for only part of it)
1) L-Glutamyl-tRNA(Glu) <=> (S)-4-Amino-5-oxopentanoate. Reaction R04109 (hemA), as in step 1 of reaction sequence 12.
2) (S)-4-Amino-5-oxopentanoate <=> 5-Aminolevulinate. Reaction R02272 (hemL), as in step 2 of reaction sequence 12.
3) 5-Aminolevulinate <=> Porphobilinogen. Reaction R00036 (hemB), as in step 3 of reaction sequence 12.
4) Porphobilinogen <=> Hydroxymethylbilane. Reaction R00084 (hemC), as in step 4 of reaction sequence 12.
5) Hydroxymethylbilane <=> Uroporphyrinogen III. Reaction R03165 (CA347_1662), as in step 5 of reaction sequence 12.
6) Uroporphyrinogen III <=> Precorrin 2. 2 S-Adenosyl-L-methionine + Uroporphyrinogen III <=> 2 S-Adenosyl-L-homocysteine + Precorrin 2 (R03194, EC 2.1.1.107). Catalysed by uroporphyrin-III C-methyltransferase: cobA (CA347_2479).
7) Precorrin 2 <=> Sirohydrochlorin. Precorrin 2 + NAD+ <=> Sirohydrochlorin + NADH + H+ (R03947, EC 1.3.1.76). Catalysed by precorrin-2 dehydrogenase: CA347_2695.
8) Sirohydrochlorin <=> Siroheme. Reaction R02864. No gene is listed for this step.

Reaction sequence 53
1) L-Glutamine <=> Carbamoyl phosphate. 2 ATP + L-Glutamine + HCO3- + H2O <=> 2 ADP + Orthophosphate + L-Glutamate + Carbamoyl phosphate (R00575, EC 6.3.5.5). Catalysed by carbamoyl-phosphate synthase large subunit: carB (CA347_1118); carbamoyl-phosphate synthase small subunit: carA (CA347_1117).
2) Carbamoyl phosphate <=> N-Carbamoyl-L-aspartate. Carbamoyl phosphate + L-Aspartate <=> Orthophosphate + N-Carbamoyl-L-aspartate (R01397, EC 2.1.3.2). Catalysed by aspartate carbamoyltransferase catalytic subunit: pyrB (CA347_1115).
3) N-Carbamoyl-L-aspartate <=> (S)-Dihydroorotate. (S)-Dihydroorotate + H2O <=> N-Carbamoyl-L-aspartate (R01993, EC 3.5.2.3). Catalysed by dihydroorotase: pyrC (CA347_1116).
4) (S)-Dihydroorotate <=> Orotate. (S)-Dihydroorotate + Fumarate <=> Orotate + Succinate (R01867, EC 1.3.98.1). Catalysed by dihydroorotate dehydrogenase (fumarate): pyrD (CA347_2666).
5) Orotate + 5-Phospho-alpha-D-ribose 1-diphosphate <=> Orotidine 5'-phosphate. Orotidine 5'-phosphate + Diphosphate <=> Orotate + 5-Phospho-alpha-D-ribose 1-diphosphate (R01870, EC 2.4.2.10). Catalysed by orotate phosphoribosyltransferase: pyrE (CA347_1120).
6) Orotidine 5'-phosphate <=> UMP. Orotidine 5'-phosphate <=> UMP + CO2 (R00965, EC 4.1.1.23). Catalysed by orotidine-5'-phosphate decarboxylase: pyrF (CA347_1119).

Reaction sequence 54 (genes listed for only part of it)
1) Acetyl-CoA <=> Acetoacetyl-CoA. 2 Acetyl-CoA <=> CoA + Acetoacetyl-CoA (R00238, EC 2.3.1.16, 2.3.1.9). Catalysed by acetyl-CoA C-acetyltransferase: thlA (CA347_367), CA347_591; acetyl-CoA acyltransferase: CA347_233.
2) Acetoacetyl-CoA + Acetyl-CoA <=> (S)-3-Hydroxy-3-methylglutaryl-CoA. (S)-3-Hydroxy-3-methylglutaryl-CoA + CoA <=> Acetyl-CoA + H2O + Acetoacetyl-CoA (R01978, EC 2.3.3.10). Catalysed by hydroxymethylglutaryl-CoA synthase: CA347_2620.
3) (S)-3-Hydroxy-3-methylglutaryl-CoA <=> (R)-Mevalonate. Reaction R02082. No gene is listed for this step.
4) (R)-Mevalonate <=> (R)-5-Phosphomevalonate. ATP + (R)-Mevalonate <=> ADP + (R)-5-Phosphomevalonate (R02245, EC 2.7.1.36). Catalysed by mevalonate kinase: mvk (CA347_605).
5) (R)-5-Phosphomevalonate <=> (R)-5-Diphosphomevalonate. ATP + (R)-5-Phosphomevalonate <=> ADP + (R)-5-Diphosphomevalonate (R03245, EC 2.7.4.2). Catalysed by phosphomevalonate kinase: CA347_607.
6) (R)-5-Diphosphomevalonate <=> Isopentenyl diphosphate. ATP + (R)-5-Diphosphomevalonate <=> ADP + Orthophosphate + Isopentenyl diphosphate + CO2 (R01121, EC 4.1.1.33). Catalysed by diphosphomevalonate decarboxylase: mvaD (CA347_606).
7) Isopentenyl diphosphate <=> Dimethylallyl diphosphate (R01123, EC 5.3.3.2). Catalysed by isopentenyl-diphosphate Delta-isomerase: fni (CA347_2425).

Reaction sequence 55 (genes listed for only part of it)
1) L-Glutamate <=> N-Acetyl-L-glutamate. Acetyl-CoA + L-Glutamate <=> CoA + N-Acetyl-L-glutamate (R00259, EC 2.3.1.1). Catalysed by glutamate N-acetyltransferase / amino-acid N-acetyltransferase: argJ (CA347_193).
2) N-Acetyl-L-glutamate <=> N-Acetyl-L-glutamate 5-phosphate. ATP + N-Acetyl-L-glutamate <=> ADP + N-Acetyl-L-glutamate 5-phosphate (R02649, EC 2.7.2.8). Catalysed by acetylglutamate kinase: argB (CA347_192), CA347_95.
3) N-Acetyl-L-glutamate 5-phosphate <=> N-Acetyl-L-glutamate 5-semialdehyde. N-Acetyl-L-glutamate 5-semialdehyde + Orthophosphate + NADP+ <=> N-Acetyl-L-glutamate 5-phosphate + NADPH + H+ (R03443, EC 1.2.1.38). Catalysed by N-acetyl-gamma-glutamyl-phosphate reductase: argC (CA347_194), argC (CA347_96).
4) N-Acetyl-L-glutamate 5-semialdehyde <=> N-Acetylornithine. Reaction R02283. No gene is listed for this step.
5) N-Acetylornithine + Carbamoyl phosphate <=> N-Acetyl-L-citrulline. Reaction R07245. No gene is listed for this step.
6) N-Acetyl-L-citrulline <=> L-Citrulline. N-Acetyl-L-citrulline + H2O <=> Acetate + L-Citrulline (R09107, EC 3.5.1.16). Catalysed by acetylornithine deacetylase: CA347_95.
7) L-Citrulline + L-Aspartate <=> N-(L-Arginino)succinate. Reaction R01954 (argG), as in step 2 of reaction sequence 41.
8) N-(L-Arginino)succinate <=> L-Arginine + Fumarate. Reaction R01086 (argH), as in step 3 of reaction sequence 41.

Reaction sequence 56 (genes listed for only part of it)
1) L-Glutamate <=> N-Acetyl-L-glutamate. Reaction R00259 (argJ), as in step 1 of reaction sequence 55.
2) N-Acetyl-L-glutamate <=> N-Acetyl-L-glutamate 5-phosphate. Reaction R02649 (argB, CA347_95), as in step 2 of reaction sequence 55.
3) N-Acetyl-L-glutamate 5-phosphate <=> N-Acetyl-L-glutamate 5-semialdehyde. Reaction R03443 (argC), as in step 3 of reaction sequence 55.
4) N-Acetyl-L-glutamate 5-semialdehyde <=> N-Acetylornithine. Reaction R02283. No gene is listed for this step.
5) N-Acetylornithine <=> L-Ornithine. N-Acetylornithine + H2O <=> Acetate + L-Ornithine (R00669, EC 3.5.1.16). Catalysed by acetylornithine deacetylase: CA347_95. Alternatively: N-Acetylornithine + L-Glutamate <=> L-Ornithine + N-Acetyl-L-glutamate (R02282, EC 2.3.1.35). Catalysed by glutamate N-acetyltransferase / amino-acid N-acetyltransferase: argJ.

Reaction sequence 57 (genes listed for only part of it)
1) L-Methionine <=> S-Adenosyl-L-methionine. Orthophosphate + Diphosphate + S-Adenosyl-L-methionine <=> ATP + L-Methionine + H2O (R00177, EC 2.5.1.6). Catalysed by S-adenosylmethionine synthetase: metK (CA347_1778).
2) S-Adenosyl-L-methionine <=> S-Adenosyl-L-homocysteine. Reaction R10404. No gene is listed for this step.
3) S-Adenosyl-L-homocysteine <=> S-Ribosyl-L-homocysteine. S-Adenosyl-L-homocysteine + H2O <=> S-Ribosyl-L-homocysteine + Adenine (R00194, EC 3.2.2.9). Catalysed by adenosylhomocysteine nucleosidase: mtnN (CA347_1594).
4) S-Ribosyl-L-homocysteine <=> L-Homocysteine. S-Ribosyl-L-homocysteine <=> (S)-4,5-Dihydroxypentane-2,3-dione + L-Homocysteine (R01291, EC 4.4.1.21). Catalysed by S-ribosylhomocysteine lyase: luxS (CA347_2214).
5) L-Homocysteine <=> L-Cystathionine. O-Acetyl-L-serine + L-Homocysteine <=> L-Cystathionine + Acetate (R10305, EC 2.5.1.134). Catalysed by cystathionine beta-synthase (O-acetyl-L-serine): mccA (CA347_453).
6) L-Cystathionine <=> L-Cysteine. L-Cystathionine + H2O <=> L-Cysteine + Ammonia + 2-Oxobutanoate (R01001, EC 4.4.1.1). Catalysed by cystathionine gamma-lyase / homocysteine desulfhydrase: mccB (CA347_454).

Reaction sequence 58 (genes listed for only part of it)
1) Oxaloacetate + Propanoyl-CoA <=> 2-Methylcitrate. 2-Methylcitrate + CoA <=> Propanoyl-CoA + Oxaloacetate + H2O (R00931, EC 2.3.3.5). Catalysed by 2-methylcitrate synthase: citZ.
2) 2-Methylcitrate <=> 2-Methyl-trans-aconitate. Reaction R11263. No gene is listed for this step.
3) 2-Methyl-trans-aconitate <=> (Z)-But-2-ene-1,2,3-tricarboxylate. Reaction R11264. No gene is listed for this step.
4) (Z)-But-2-ene-1,2,3-tricarboxylate <=> (2S,3R)-3-Hydroxybutane-1,2,3-tricarboxylate. (2S,3R)-3-Hydroxybutane-1,2,3-tricarboxylate <=> (Z)-But-2-ene-1,2,3-tricarboxylate + H2O (R04425, EC 4.2.1.99). Catalysed by aconitate hydratase A / 2-methylisocitrate dehydratase: acnA.
5) (2S,3R)-3-Hydroxybutane-1,2,3-tricarboxylate <=> Succinate. Reaction R00409. No gene is listed for this step.
6) Succinate <=> Fumarate. Reaction R02164 (sdhA, CA347_1065, sdhC), as in step 8 of reaction sequence 2.
7) Fumarate <=> (S)-Malate. Reaction R01082 (fumC), as in step 9 of reaction sequence 2.
8) (S)-Malate <=> Oxaloacetate. Reaction R00361 (mqo), as in step 10 of reaction sequence 2.

Reaction sequence 59
1) Chorismate <=> Prephenate (R01715, EC 5.4.99.5). Catalysed by chorismate mutase: CA347_1636; 3-deoxy-7-phosphoheptulonate synthase / chorismate mutase: aroA.
2) Prephenate <=> Phenylpyruvate. Prephenate <=> Phenylpyruvate + H2O + CO2 (R01373, EC 4.2.1.51). Catalysed by prephenate dehydratase: CA347_2004.
3) Phenylpyruvate <=> L-Phenylalanine. L-Phenylalanine + 2-Oxoglutarate <=> Phenylpyruvate + L-Glutamate (R00694, EC 2.6.1.9). Catalysed by histidinol-phosphate aminotransferase: CA347_2757, hisC.

Reaction sequence 60
1) Chorismate <=> Prephenate. Reaction R01715 (CA347_1636, aroA), as in step 1 of reaction sequence 59.
2) Prephenate <=> 3-(4-Hydroxyphenyl)pyruvate. Prephenate + NAD+ <=> 3-(4-Hydroxyphenyl)pyruvate + CO2 + NADH + H+ (R01728, EC 1.3.1.12). Catalysed by prephenate dehydrogenase: CA347_1302.
3) 3-(4-Hydroxyphenyl)pyruvate <=> L-Tyrosine. L-Tyrosine + 2-Oxoglutarate <=> 3-(4-Hydroxyphenyl)pyruvate + L-Glutamate (R00734, EC 2.6.1.9). Catalysed by histidinol-phosphate aminotransferase: CA347_2757, hisC.

Reaction sequence 61 (genes listed for only part of it)
1) Pyruvate <=> (R)-2-Methylmalate. Reaction R07399. No gene is listed for this step.
2) (R)-2-Methylmalate <=> 2-Methylmaleate. (R)-2-Methylmalate <=> 2-Methylmaleate + H2O (R03896, EC 4.2.1.35). Catalysed by 3-isopropylmalate/(R)-2-methylmalate dehydratase large subunit: leuC; 3-isopropylmalate/(R)-2-methylmalate dehydratase small subunit: leuD.
3) 2-Methylmaleate <=> D-erythro-3-Methylmalate. 2-Methylmaleate + H2O <=> D-erythro-3-Methylmalate (R03898, EC 4.2.1.35). Catalysed by 3-isopropylmalate/(R)-2-methylmalate dehydratase large subunit: leuC; 3-isopropylmalate/(R)-2-methylmalate dehydratase small subunit: leuD.
4) D-erythro-3-Methylmalate <=> 2-Oxobutanoate. 2-Oxobutanoate + CO2 + NADH + H+ <=> D-erythro-3-Methylmalate + NAD+ (R00994, EC 1.1.1.85). Catalysed by 3-isopropylmalate dehydrogenase: leuB.

This pathway is Metabolic pathways - Staphylococcus aureus CA-347 (MRSA).
KEGG pathway sauc01100
